Mannan Metabolism in an organism or community that the file does not name
Subsystem of SRR9205864.asm1 (Gibbons-Lab/2021_microbiome_course_data), a genome-scale metabolic model of an organism or community that the file does not name. It holds 7 reactions and 1 gene.
The model file names no subsystems; reactions are grouped by the subsystem or pathway that their identifiers have in BiGG, VMH, KEGG or MetaCyc, so a group may be only a fragment of its pathway.

reaction | equation | compartment | EC | gene rule | PMID
Hydrolysis of galactomannan | Galactomannan(n=4 repeat units mannose, alpha-1,4 man) + 3 H2O => D-Galactose + 3 D-Mannose | cytosol | - | k141_3467_317 | -
Hydrolysis of galactomannan | Galactomannan(n=6 repeat units mannose, alpha-1,4 man) + 5 H2O => 2 D-Galactose + 4 D-Mannose | cytosol | - | k141_3467_317 | -
Hydrolysis of glucomannan | Glucomannan (n=4 repeat units, glc beta-1,4 man) + 3 H2O => D-Glucose + 3 D-Mannose | cytosol | - | k141_3467_317 | -
Hydrolysis of glucomannan | Glucomannan (n=6 repeat units, glc beta-1,4 man) + 5 H2O => 2 D-Glucose + 4 D-Mannose | cytosol | - | k141_3467_317 | -
Mannase | H2O + Mannotetraose => D-Mannose + Mannotriose (beta-1,4) | cytosol | - | k141_3467_317 | -
Mannase | H2O + Mannotriose (beta-1,4) => D-Mannose + Mannobiose (beta-1,4) | cytosol | - | k141_3467_317 | -
Mannase | H2O + Mannobiose (beta-1,4) => 2 D-Mannose | cytosol | - | k141_3467_317 | -